Path2Models BMID000000142682: Citrate cycle (TCA cycle)
Organism: Ruminococcus torques L2-14
15 reactions and 18 genes.
The model assigns no subsystems; reactions are grouped by the KEGG pathway of their KEGG reaction, so a group may be only a fragment of its pathway. Arrows are two-way because the pipeline did not curate directions.

- H(+) + oxalatosuccinate(3-) <=> CO(2) + 2-oxoglutarate in the intracellular. oxalosuccinate carboxy-lyase (2-oxoglutarate-forming) (EC 1.1.1.41, 1.1.1.42, 4.1.1.-), encoded by RTO_20110.
- NAD(+) + isocitrate(3-) <=> NADH(2-) + CO(2) + 2-oxoglutarate in the intracellular. Isocitrate:NAD+ oxidoreductase (decarboxylating) (EC 1.1.1.286, 1.1.1.41), encoded by RTO_20110.
- CO(2) + ADP + phosphoenolpyruvate <=> ATP + oxaloacetate in the intracellular. ATP:oxaloacetate carboxy-lyase (transphosphorylating;phosphoenolpyruvate-forming) (EC 4.1.1.49), encoded by RTO_04020.
- H2O + acetyl-CoA(4-) + oxaloacetate <=> H(+) + CoA + citrate in the intracellular. acetyl-CoA:oxaloacetate C-acetyltransferase (thioester-hydrolysing) (EC 2.3.3.1, 2.3.3.3, 4.1.3.7), encoded by RTO_07040 or RTO_15010.
- H2O + cis-aconitate(3-) <=> citrate in the intracellular. citrate hydro-lyase (cis-aconitate-forming) (EC 4.2.1.3, 4.2.1.4), encoded by RTO_14980.
- CoA + citrate + ATP <=> acetyl-CoA(4-) + oxaloacetate + ADP + phosphate in the intracellular. acetyl-CoA:oxaloacetate C-acetyltransferase [(pro-S)-carboxymethyl-forming, ADP-phosphorylating] (EC 2.3.3.8, 4.1.3.6), encoded by RTO_07040 or RTO_15010.
- H(+) + CO(2) + reduced ferredoxin + acetyl-CoA(4-) <=> CoA + oxidized ferredoxin + pyruvate in the intracellular. pyruvate:ferredoxin 2-oxidoreductase (CoA-acetylating) (EC 1.2.7.-, 1.2.7.1), encoded by RTO_09120 or RTO_15390 or RTO_10590.
- H(+) + H(+) + pyruvate + Thiamine diphosphate <=> CO(2) + 2-Hydroxyethyl-ThPP in the intracellular. pyruvate:thiamin diphosphate acetaldehydetransferase (decarboxylating) (EC 1.2.4.1, 2.2.1.6, 4.1.1.1), encoded by RTO_19390 or RTO_20070 or RTO_24080.
- H(+) + oxaloacetate + GTP <=> CO(2) + GDP(2-) + phosphoenolpyruvate in the intracellular. GTP:oxaloacetate carboxy-lyase (adding GTP;phosphoenolpyruvate-forming) (EC 4.1.1.32), encoded by RTO_04020.
- H(+) + CO(2) + phosphoenolpyruvate + IDP <=> ITP(3-) + oxaloacetate in the intracellular. ITP:oxaloacetate carboxy-lyase (adding ITP; phosphoenolpyruvate-forming) (EC 4.1.1.32, 4.1.1.49), encoded by RTO_04020.
- pyruvate + ATP + bicarbonate <=> H(+) + oxaloacetate + ADP + phosphate in the intracellular. Pyruvate:carbon-dioxide ligase (ADP-forming) (EC 6.4.1.1), encoded by RTO_20160 or RTO_20170.
- H(+) + oxalatosuccinate(3-) + NADPH <=> NADP(+) + isocitrate(3-) in the intracellular. Isocitrate:NADP+ oxidoreductase (EC 1.1.1.42), encoded by RTO_20110.
- H2O + cis-aconitate(3-) <=> isocitrate(3-) in the intracellular. isocitrate hydro-lyase (cis-aconitate-forming) (EC 4.2.1.3), encoded by RTO_14980.
- succinate(2-) + Ubiquinone <=> Ubiquinol + fumarate(2-) in the intracellular. Succinate:ubiquinone oxidoreductase (EC 1.3.5.1), encoded by RTO_23510 or RTO_23520 or RTO_28260.
- H2O + fumarate(2-) <=> (S)-malate in the intracellular. (S)-malate hydro-lyase (fumarate-forming) (EC 4.2.1.2), encoded by RTO_00800 or RTO_00810.

Genes: RTO_04020, RTO_20110, RTO_00800, RTO_00810, RTO_14980, RTO_07040, RTO_15010, RTO_19390, RTO_20070, RTO_24080, RTO_09120, RTO_15390, RTO_10590, RTO_20160, RTO_20170, RTO_23510, RTO_23520, RTO_28260